Transport, extracellular in Staphylococcus aureus A8796 (part 2 of 2)
Subsystem of AGORA2 Staphylococcus aureus A8796, a genome-scale metabolic model of Staphylococcus aureus A8796, version 2.01. It holds 191 reactions and 145 genes.

89. Glycyl-L-proline transport via ABC system (GLYPROabc)
   ATP [cytosol] + Glycylproline [extracellular space] + Water [cytosol] => ADP [cytosol] + Glycylproline [cytosol] + proton [cytosol] + hydrogenphosphate [cytosol]
   Genes: (SLAG_RS0103800 or SLAG_RS11680) or (SLAG_RS11660 or SLAG_RS11690) or (SLAG_RS11675 or SLAG_RS0103795) or SLAG_RS05720 or (SLAG_RS08880 or SLAG_RS11670 or SLAG_RS11665)

90. Glycyl-L-tyrosine transport via ABC system (GLYTYRabc)
   ATP [cytosol] + Glycyl-L-tyrosine [extracellular space] + Water [cytosol] => ADP [cytosol] + Glycyl-L-tyrosine [cytosol] + proton [cytosol] + hydrogenphosphate [cytosol]
   Genes: (SLAG_RS0103800 or SLAG_RS11680) or (SLAG_RS11660 or SLAG_RS11690) or (SLAG_RS11675 or SLAG_RS0103795) or SLAG_RS05720 or (SLAG_RS11670 or SLAG_RS08880 or SLAG_RS11665)

91. Glycine Reversible Transport via Proton Symport (GLYt2r)
   Glycine [extracellular space] + proton [extracellular space] <=> Glycine [cytosol] + proton [cytosol]
   Genes: 553577.3.1140_7.peg or 553577.3.269_7.peg

92. H2O Transport via Diffusion (H2Ot)
   Water [extracellular space] <=> Water [cytosol]

93. h2s transport (diffusion) (H2St)
   Hydrogen sulfide [extracellular space] <=> Hydrogen sulfide [cytosol]

94. Heme transport via ABC system (HEMEti), EC 3.6.3.41
   ATP [cytosol] + Water [cytosol] + Protoheme [extracellular space] => ADP [cytosol] + proton [cytosol] + Protoheme [cytosol] + hydrogenphosphate [cytosol]
   Genes: (SLAG_RS08255 or SLAG_RS11905 or SLAG_RS17775) and SLAG_RS17765 and SLAG_RS17770

95. Mercury (Hg+2) ABC transporter (HG2abc)
   ATP [cytosol] + Water [cytosol] + Hg2+ [cytosol] => ADP [cytosol] + proton [cytosol] + Hg2+ [extracellular space] + hydrogenphosphate [cytosol]
   Genes: SLAG_RS06195

96. Transport of L-Histidine by Y+ Transporter (HISCAT1)
   L-histidine [cytosol] <=> L-histidine [extracellular space]
   Genes: 553577.3.142_16.peg

97. L-isoleucine reversible transport via proton symport (ILEt2r)
   proton [extracellular space] + L-isoleucine [extracellular space] <=> proton [cytosol] + L-isoleucine [cytosol]
   Genes: SLAG_RS08615 or SLAG_RS07530 or SLAG_RS12135

98. Transport of L-Isoleucine  via Sodium Symport (ILEt4)
   L-isoleucine [extracellular space] + Sodium [extracellular space] => L-isoleucine [cytosol] + Sodium [cytosol]
   Genes: 553577.3.640_27.peg

99. Inosine Transport in via Proton Symport, Reversible (INSt2)
   proton [extracellular space] + Inosine [extracellular space] <=> proton [cytosol] + Inosine [cytosol]
   Genes: SLAG_RS15995

100. Lactose transport via PEP:Pyr PTS (LACpts), EC 2.8.3.1
   Lactose [extracellular space] + Phosphoenolpyruvate [cytosol] => Lactose 6-phosphate [cytosol] + Pyruvate [cytosol]
   Genes: SLAG_RS04255 or SLAG_RS04260 or SLAG_RS04255

101. L-leucine reversible transport via proton symport (LEUt2r)
   proton [extracellular space] + L-leucine [extracellular space] <=> proton [cytosol] + L-leucine [cytosol]
   Genes: SLAG_RS08615 or SLAG_RS07530 or SLAG_RS12135

102. Transport of L-Leucine via Sodium Symport (LEUt4)
   L-leucine [extracellular space] + Sodium [extracellular space] => L-leucine [cytosol] + Sodium [cytosol]
   Genes: 553577.3.640_27.peg

103. L-lysine transport out via proton antiport (cytoplasm to extracellular) (LYSt3)
   proton [extracellular space] + L-lysine [cytosol] => proton [cytosol] + L-lysine [extracellular space]
   Genes: SLAG_RS11035

104. L-Lactate Reversible Transport via Proton Symport (L_LACt2r)
   proton [extracellular space] + L-lactate [extracellular space] <=> proton [cytosol] + L-lactate [cytosol]
   Genes: SLAG_RS08230 or SLAG_RS05150

105. na1[c]/malate symporter (MALNAt)
   L-malate [extracellular space] + Sodium [extracellular space] <=> L-malate [cytosol] + Sodium [cytosol]
   Genes: SLAG_RS14080

106. L-malate reversible transport via proton symport (MALt2r)
   proton [extracellular space] + L-malate [extracellular space] <=> proton [cytosol] + L-malate [cytosol]
   Genes: SLAG_RS14080

107. maltohexaose transport via ABC system (MALTHXabc)
   ATP [cytosol] + Water [cytosol] + Maltohexaose [extracellular space] => ADP [cytosol] + proton [cytosol] + Maltohexaose [cytosol] + hydrogenphosphate [cytosol]
   Genes: SLAG_RS08765 or SLAG_RS08770 or SLAG_RS08755 or SLAG_RS08760

108. Maltotriose transport via ABC system (MALTTRabc), EC 3.6.3
   ATP [cytosol] + Water [cytosol] + maltotriose [extracellular space] => ADP [cytosol] + proton [cytosol] + maltotriose [cytosol] + hydrogenphosphate [cytosol]
   Genes: SLAG_RS08760 and SLAG_RS08765 and SLAG_RS08770 and SLAG_RS08755

109. maltose transport via ABC system (MALTabc), EC 3.6.3.19
   ATP [cytosol] + Water [cytosol] + Maltose [extracellular space] => ADP [cytosol] + proton [cytosol] + Maltose [cytosol] + hydrogenphosphate [cytosol]
   Genes: SLAG_RS08755 or SLAG_RS08755 or (SLAG_RS08765 and SLAG_RS08760 and SLAG_RS08770)

110. maltose transport via PEP:Pyr PTS (MALTpts)
   Maltose [extracellular space] + Phosphoenolpyruvate [cytosol] => Maltose 6-phosphate [cytosol] + Pyruvate [cytosol]
   Genes: SLAG_RS08915 and unknown gene and SLAG_RS16360 and SLAG_RS08915

111. Mannose-6-phosphate transport via phosphate antiport (MAN6Pt6_2)
   D-Mannose 6-phosphate [extracellular space] + 2 hydrogenphosphate [cytosol] => D-Mannose 6-phosphate [cytosol] + 2 hydrogenphosphate [extracellular space]
   Genes: SLAG_RS08795

112. mannose transport via ABC transporter (MANabc)
   ATP [cytosol] + Water [cytosol] + D-Mannose [extracellular space] => ADP [cytosol] + proton [cytosol] + D-Mannose [cytosol] + hydrogenphosphate [cytosol]

113. D-mannose transport via PEP:Pyr PTS (MANpts)
   D-Mannose [extracellular space] + Phosphoenolpyruvate [cytosol] => D-Mannose 6-phosphate [cytosol] + Pyruvate [cytosol]
   Genes: SLAG_RS13825 and SLAG_RS13825 and SLAG_RS16360 and unknown gene and SLAG_RS13825

114. L-methionyl-L-alanine transport via ABC system (METALAabc)
   ATP [cytosol] + Water [cytosol] + L-methionyl-L-alanine [extracellular space] => ADP [cytosol] + proton [cytosol] + L-methionyl-L-alanine [cytosol] + hydrogenphosphate [cytosol]
   Genes: (SLAG_RS0103800 or SLAG_RS11680) or (SLAG_RS11690 or SLAG_RS11660) or (SLAG_RS0103795 or SLAG_RS11675) or SLAG_RS05720 or (SLAG_RS11665 or SLAG_RS11670 or SLAG_RS08880)

115. D-methionine transport via ABC system (METDabc)
   ATP [cytosol] + Water [cytosol] + D-Methionine [extracellular space] => ADP [cytosol] + proton [cytosol] + D-Methionine [cytosol] + hydrogenphosphate [cytosol]
   Genes: unknown gene and (SLAG_RS11105 or SLAG_RS12820) and (SLAG_RS11110 or SLAG_RS12825)

116. L-methionine S-oxide transport via ABC system (METSOX1abc)
   ATP [cytosol] + Water [cytosol] + L-Methionine Sulfoxide [extracellular space] => ADP [cytosol] + proton [cytosol] + L-Methionine Sulfoxide [cytosol] + hydrogenphosphate [cytosol]
   Genes: unknown gene and (SLAG_RS11110 or SLAG_RS12825) and (SLAG_RS12820 or SLAG_RS11105)

117. L-methionine R-oxide transport via ABC system (METSOX2abc)
   ATP [cytosol] + Water [cytosol] + L-methionine-R-sulfoxide [extracellular space] => ADP [cytosol] + proton [cytosol] + L-methionine-R-sulfoxide [cytosol] + hydrogenphosphate [cytosol]
   Genes: (SLAG_RS12820 or SLAG_RS11105) and (SLAG_RS12825 or SLAG_RS11110) and unknown gene

118. L-methionine transport via ABC system (METabc)
   ATP [cytosol] + Water [cytosol] + L-methionine [extracellular space] => ADP [cytosol] + proton [cytosol] + L-methionine [cytosol] + hydrogenphosphate [cytosol]
   Genes: 553577.3.1341_23.peg or 553577.3.1934_28.peg or 553577.3.1936_26.peg

119. L-methionine reversible transport via proton symport (METt2r)
   proton [extracellular space] + L-methionine [extracellular space] <=> proton [cytosol] + L-methionine [cytosol]
   Genes: 553577.3.152.peg

120. Menaquinone Secretion/ Uptake (Menaquinone 8) (MK8t)
   Menaquinone 8 [cytosol] <=> Menaquinone 8 [extracellular space]

121. mannitol transport via PEP:Pyr PTS (MNLpts)
   D-Mannitol [extracellular space] + Phosphoenolpyruvate [cytosol] => D-Mannitol 1-phosphate [cytosol] + Pyruvate [cytosol]
   Genes: SLAG_RS15060 and unknown gene and SLAG_RS16360 and SLAG_RS15060 and SLAG_RS15070

122. manganese transport via ABC system (MNabc), EC 3.6.3.35
   ATP [cytosol] + Water [cytosol] + Mn2+ [extracellular space] => ADP [cytosol] + proton [cytosol] + Mn2+ [cytosol] + hydrogenphosphate [cytosol]
   Genes: SLAG_RS17270 and unknown gene and SLAG_RS17280 and SLAG_RS17275

123. manganese transport in via proton symport (MNt2)
   proton [extracellular space] + Mn2+ [extracellular space] => proton [cytosol] + Mn2+ [cytosol]
   Genes: SLAG_RS16470

124. Menaquinone 7 secretion (MQN7te)
   Menaquinone 7 [cytosol] => Menaquinone 7 [extracellular space]

125. Nicotinic acid transport by proton symport reversible (NACt2r)
   proton [cytosol] + Nicotinate [cytosol] <=> proton [extracellular space] + Nicotinate [extracellular space]

126. sodium transport out via proton antiport (NAt3)
   proton [extracellular space] + Sodium [cytosol] => proton [cytosol] + Sodium [extracellular space]
   Genes: (SLAG_RS05555 or SLAG_RS15465 or SLAG_RS11760) or ((SLAG_RS11760 or SLAG_RS15465 or SLAG_RS05555) and SLAG_RS04810)

127. Nicotinamide transport by proton symport reversible (NCAMt2r)
   proton [cytosol] + Nicotinamide [cytosol] <=> proton [extracellular space] + Nicotinamide [extracellular space]

128. Transport of Ammonium ion (NH4tb), EC 3.2.1.18
   Ammonium [extracellular space] <=> Ammonium [cytosol]

129. nickel transport via ABC system (NIabc), EC 3.6.3.24
   ATP [cytosol] + Water [cytosol] + nickel [extracellular space] => ADP [cytosol] + proton [cytosol] + nickel [cytosol] + hydrogenphosphate [cytosol]
   Genes: SLAG_RS14095

130. nitrate transport in via proton symport (NO3t2)
   proton [extracellular space] + Nitrate [extracellular space] => proton [cytosol] + Nitrate [cytosol]
   Genes: SLAG_RS05260

131. nitrate transport in via nitrite antiport (NO3t7)
   Nitrite [cytosol] + Nitrate [extracellular space] => Nitrite [extracellular space] + Nitrate [cytosol]
   Genes: 553577.3.216_15.peg

132. O2 transport in via diffusion (O2t5i)
   O2 [extracellular space] => O2 [cytosol]

133. Octadecanoate transport via proton symport (OCDCAt2)
   proton [extracellular space] + octadecanoate (n-C18:0) [extracellular space] => proton [cytosol] + octadecanoate (n-C18:0) [cytosol]

134. Lead (Pb+2) ABC transporter (PBt)
   ATP [cytosol] + Water [cytosol] + Lead [cytosol] => ADP [cytosol] + proton [cytosol] + Lead [extracellular space] + hydrogenphosphate [cytosol]
   Genes: SLAG_RS06195

135. pimelate transport via diffusion, reversible (PIMEtr)
   Pimelate [extracellular space] <=> Pimelate [cytosol]

136. phosphate transport via ABC system (PIabc), EC 3.6.3.27
   ATP [cytosol] + Water [cytosol] + hydrogenphosphate [extracellular space] => ADP [cytosol] + proton [cytosol] + 2 hydrogenphosphate [cytosol]
   Genes: SLAG_RS07425 and SLAG_RS07420 and SLAG_RS07415 and SLAG_RS07430

137. PIt6b irreversible (PIt6bi)
   proton [extracellular space] + hydrogenphosphate [extracellular space] => proton [cytosol] + hydrogenphosphate [cytosol]
   Genes: SLAG_RS10295

138. PIt7ir
   3 Sodium [extracellular space] + hydrogenphosphate [extracellular space] => 3 Sodium [cytosol] + hydrogenphosphate [cytosol]
   Genes: SLAG_RS08205

139. Pantothenate sodium symporter (PNTOt4)
   Sodium [extracellular space] + (R)-Pantothenate [extracellular space] => Sodium [cytosol] + (R)-Pantothenate [cytosol]
   Genes: 553577.3.2241_1.peg

140. Diphosphate export via proton symport (PPIt2e)
   proton [cytosol] + Diphosphate [cytosol] => proton [extracellular space] + Diphosphate [extracellular space]
   Genes: SLAG_RS10295

141. Transport of Proline via Pat4 (PROPAT4te)
   L-proline [extracellular space] <=> L-proline [cytosol]
   Genes: SLAG_RS15190

142. L proline transport in via proton symport (PROt2)
   proton [extracellular space] + L-proline [extracellular space] => proton [cytosol] + L-proline [cytosol]
   Genes: SLAG_RS15190

143. Na+/Proline-L Symporter (PROt4)
   Sodium [extracellular space] + L-proline [extracellular space] => Sodium [cytosol] + L-proline [cytosol]
   Genes: SLAG_RS15555

144. Putrescine-ABC transport (PTRCabc), EC 3.6.3.31
   ATP [cytosol] + Water [cytosol] + Putrescine [extracellular space] => ADP [cytosol] + proton [cytosol] + hydrogenphosphate [cytosol] + Putrescine [cytosol]
   Genes: SLAG_RS16455 and SLAG_RS16450 and SLAG_RS16445 and SLAG_RS16440 and unknown genes

145. riboflavin transport in via proton symport reversible (RIBFLVt2r)
   proton [extracellular space] + Riboflavin [extracellular space] <=> proton [cytosol] + Riboflavin [cytosol]
   Genes: SLAG_RS07940

146. salicin transport via PEP:Pyr PTS (SALCpts)
   Phosphoenolpyruvate [cytosol] + Salicin [extracellular space] => Pyruvate [cytosol] + Salicin 6-phosphate [cytosol]
   Genes: unknown genes and SLAG_RS16360 and unknown gene

147. D sorbitol transport via PEPPyr PTS (SBTpts)
   Phosphoenolpyruvate [cytosol] + D-glucitol [extracellular space] => Pyruvate [cytosol] + D-Sorbitol 6-phosphate [cytosol]
   Genes: unknown genes and SLAG_RS16360 and unknown gene

148. L-serine reversible transport via proton symport (SERt2r)
   proton [extracellular space] + L-serine [extracellular space] <=> proton [cytosol] + L-serine [cytosol]
   Genes: SLAG_RS10075 or SLAG_RS05550

149. Siroheme transport via ABC system (SHEMEabc)
   ATP [cytosol] + Water [cytosol] + Siroheme [extracellular space] => ADP [cytosol] + proton [cytosol] + hydrogenphosphate [cytosol] + Siroheme [cytosol]

150. sulfate transport in via proton symport (SO4t2)
   proton [extracellular space] + sulfate [extracellular space] <=> proton [cytosol] + sulfate [cytosol]

151. spermidine transport via ABC system (SPMDabc), EC 3.6.3.31
   ATP [cytosol] + Water [cytosol] + Spermidine [extracellular space] => ADP [cytosol] + proton [cytosol] + hydrogenphosphate [cytosol] + Spermidine [cytosol]
   Genes: SLAG_RS16440 and unknown gene and SLAG_RS16445 and SLAG_RS16450 and SLAG_RS16455 and unknown genes

152. succinate transport via proton symport (SUCCt2r)
   proton [extracellular space] + Succinate [extracellular space] <=> proton [cytosol] + Succinate [cytosol]

153. sucrose transport via PEP:Pyr PTS (SUCpts), EC 2.7.1.69
   Phosphoenolpyruvate [cytosol] + Sucrose [extracellular space] => Pyruvate [cytosol] + Sucrose 6-phosphate [cytosol]
   Genes: SLAG_RS05215 and SLAG_RS05215 and unknown gene and SLAG_RS16360

154. Thymidine Transport in via Proton Symport Reversible (THMDt2r)
   proton [extracellular space] + Thymidine [extracellular space] <=> proton [cytosol] + Thymidine [cytosol]
   Genes: SLAG_RS15995

155. Thymidine Transport in via Sodium Symport (THMDt4)
   Sodium [extracellular space] + Thymidine [extracellular space] => Sodium [cytosol] + Thymidine [cytosol]
   Genes: SLAG_RS12175

156. thiamine transport via ABC system (THMabc)
   ATP [cytosol] + Water [cytosol] + Thiamin [extracellular space] => ADP [cytosol] + proton [cytosol] + hydrogenphosphate [cytosol] + Thiamin [cytosol]

157. Thiamine Transport in via Proton Antiport (THMt3)
   proton [cytosol] + Thiamin [extracellular space] <=> proton [extracellular space] + Thiamin [cytosol]

158. Trimethylamine N-oxide transport via proton symport, reversible (TMAOt2r)
   proton [extracellular space] + Trimethylamine N-oxide [extracellular space] <=> proton [cytosol] + Trimethylamine N-oxide [cytosol]

159. Trimethylamine transport via proton symport, reversible (TMAt2r)
   proton [extracellular space] + trimethylamine [extracellular space] <=> proton [cytosol] + trimethylamine [cytosol]

160. trehalose transport via PEP:Pyr PTS (TREpts), EC 2.7.1.69
   Phosphoenolpyruvate [cytosol] + Trehalose [extracellular space] => Pyruvate [cytosol] + alpha,alpha-Trehalose 6-phosphate [cytosol]
   Genes: unknown gene and SLAG_RS12880 and SLAG_RS16360 and SLAG_RS12880

161. uracil transport in via proton symport (URAt2)
   proton [extracellular space] + uracil [extracellular space] => proton [cytosol] + uracil [cytosol]
   Genes: SLAG_RS14550

162. Urea Transport via Facilitate Diffusion (UREAt)
   Urea [extracellular space] <=> Urea [cytosol]
   Genes: SLAG_RS04735

163. Uridine Transport in via Proton Symport Reversible (URIt2r)
   proton [extracellular space] + Uridine [extracellular space] <=> proton [cytosol] + Uridine [cytosol]
   Genes: SLAG_RS15995

164. Uridine Transport in via Sodium Symport (URIt4)
   Sodium [extracellular space] + Uridine [extracellular space] => Sodium [cytosol] + Uridine [cytosol]
   Genes: SLAG_RS12175

165. L-valine reversible transport via proton symport (VALt2r)
   proton [extracellular space] + L-valine [extracellular space] <=> proton [cytosol] + L-valine [cytosol]
   Genes: SLAG_RS08615 or SLAG_RS07530 or SLAG_RS12135

166. L-Valine Transport in via Sodium Symport (VALt4)
   Sodium [extracellular space] + L-valine [extracellular space] => Sodium [cytosol] + L-valine [cytosol]
   Genes: 553577.3.640_27.peg

167. xanthine transport in via proton symport (XANt2)
   proton [extracellular space] + Xanthine [extracellular space] => proton [cytosol] + Xanthine [cytosol]
   Genes: 553577.3.1637.peg

168. zinc transport via ABC system (ZNabc), EC 3.6.3.5
   ATP [cytosol] + Water [cytosol] + Zinc [extracellular space] => ADP [cytosol] + proton [cytosol] + hydrogenphosphate [cytosol] + Zinc [cytosol]
   Genes: SLAG_RS13400 and SLAG_RS13395 and unknown gene

169. Major Facilitator (Mfs) Tcdb:2.A.18.6.3 (r1144)
   L-glutamate [extracellular space] + Sodium [extracellular space] => L-glutamate [cytosol] + Sodium [cytosol]
   Genes: SLAG_RS05035

170. Free Diffusion (r1421)
   formaldehyde [extracellular space] <=> formaldehyde [cytosol]

171. Major Facilitator(MFS) TCDB:2.A.1.14.6 (r2137)
   Chloride [extracellular space] <=> Chloride [cytosol]

172. 7-Aminoclonazepam transport, reversible, hypothetical reaction (t7ACZP)
   7-Aminoclonazepam [extracellular space] <=> 7-Aminoclonazepam [cytosol]

173. 7-Amino Nitrozepam transport, reversible, hypothetical reaction (tANZP)
   7-Amino Nitrozepam [extracellular space] <=> 7-Amino Nitrozepam [cytosol]

174. Chloramphenicol transport, reversible, hypothetical reaction (tCAP)
   Chloramphenicol [extracellular space] <=> Chloramphenicol [cytosol]

175. Clonazepam transport, reversible, hypothetical reaction (tCZP)
   Clonazepam [extracellular space] <=> Clonazepam [cytosol]

176. Nitrosochloramphenicol transport, reversible, hypothetical reaction (tNCAP)
   Nitrosochloramphenicol [extracellular space] <=> Nitrosochloramphenicol [cytosol]

177. Nitrazepam transport, reversible, hypothetical reaction (tNZP)
   Nitrazepam, Benzalin, Neozepam [extracellular space] <=> Nitrazepam, Benzalin, Neozepam [cytosol]

178. Adenosylcobalamin transport via ABC system (ADOCBLabc)
   Adenosylcobalamin [extracellular space] + ATP [cytosol] + Water [cytosol] => Adenosylcobalamin [cytosol] + ADP [cytosol] + proton [cytosol] + hydrogenphosphate [cytosol]
   Genes: 553577.3.2204_55.peg or 553577.3.2661_55.peg

179. Release of B12 by SIMPle Diffusion (CBLTDe)
   Adenosylcobalamin [cytosol] => Adenosylcobalamin [extracellular space]

180. Cob(1)alamin transport via ABC system (CBL1abc), EC 3.6.3.33
   ATP [cytosol] + Cob(I)alamin [extracellular space] + Water [cytosol] => ADP [cytosol] + Cob(I)alamin [cytosol] + proton [cytosol] + hydrogenphosphate [cytosol]

181. Cobalamin secretion (CBl1te)
   Cob(I)alamin [cytosol] => Cob(I)alamin [extracellular space]

182. Copper transport via ABC system (Cuabc), EC 3.6.3.4
   ATP [cytosol] + Cu2+ [extracellular space] + Water [cytosol] => ADP [cytosol] + Cu2+ [cytosol] + proton [cytosol] + hydrogenphosphate [cytosol]
   Genes: SLAG_RS06195

183. Copper export via ATPase (Cut1), EC 3.6.3, 3.6.3.4
   ATP [cytosol] + Cu2+ [cytosol] + Water [cytosol] => ADP [cytosol] + Cu2+ [extracellular space] + proton [cytosol] + hydrogenphosphate [cytosol]
   Genes: SLAG_RS06195

184. H+/K+ Gastric/Non-Gastric P-ATPase And ABC ATPase (HKt), EC 3.6.3.10, 3.6.3.12
   ATP [cytosol] + Water [cytosol] + potassium [extracellular space] => ADP [cytosol] + proton [extracellular space] + potassium [cytosol] + hydrogenphosphate [cytosol]
   Genes: (SLAG_RS08060 or SLAG_RS17685) or (SLAG_RS17690 or SLAG_RS08055) or (SLAG_RS08065 or SLAG_RS17680)

185. potassium transport via uniport reversible (facilitated diffusion) (Kt1r)
   potassium [extracellular space] <=> potassium [cytosol]

186. potassium proton antiporter irreversible (Kt3)
   proton [extracellular space] + potassium [cytosol] => proton [cytosol] + potassium [extracellular space]
   Genes: SLAG_RS16380

187. ammonium transport out via K+ antiport (NH4t4)
   potassium [cytosol] + Ammonium [extracellular space] => potassium [extracellular space] + Ammonium [cytosol]
   Genes: SLAG_RS16715

188. magnesium transport via ABC system (MG2abc), EC 3.6.3.2
   ATP [cytosol] + Water [cytosol] + magnesium [extracellular space] => ADP [cytosol] + proton [cytosol] + magnesium [cytosol] + hydrogenphosphate [cytosol]

189. magnesium transport in/out via permease (no H+) (MGt5)
   magnesium [cytosol] <=> magnesium [extracellular space]
   Genes: SLAG_RS05210 or SLAG_RS05045

190. D-ribose transport out via ABC system (RIBABCte)
   ATP [cytosol] + Water [cytosol] + D-ribose [cytosol] => ADP [cytosol] + proton [cytosol] + hydrogenphosphate [cytosol] + D-ribose [extracellular space]
   Genes: unknown genes and SLAG_RS09060

191. D-ribose transport via ABC system (RIBabc), EC 3.6.3.17
   ATP [cytosol] + Water [cytosol] + D-ribose [extracellular space] => ADP [cytosol] + proton [cytosol] + hydrogenphosphate [cytosol] + D-ribose [cytosol]
   Genes: (SLAG_RS09060 and unknown genes or SLAG_RS09065